One subsystem of AGORA2 Salmonella enterica subsp enterica serovar Typhimurium str STm12, a genome-scale metabolic model of Salmonella enterica subsp enterica serovar Typhimurium str STm12, version 2.01: 18 reactions and 8 genes.

1. Hydrolysis of L-alanyl-L-aspartate, EC 3.4.11.23
   L-alanyl-L-aspartate + Water ⇌ L-alanine + L-aspartate  (cytosol)
   Genes: B580_RS42300 or B580_RS37265 or B580_RS51220 or B580_RS47045 or B580_RS45880 or (WP_000133541.1 or B580_RS48100) or (B580_RS37095 or B580_RS45880)
   MetaNetX MNXR63966

2. Hydrolysis of L-alanyl-L-glutamine, EC 3.4.11.23
   L-alanyl-L-glutamine + Water ⇌ L-alanine + L-glutamine  (cytosol)
   Genes: B580_RS42300 or B580_RS37265 or B580_RS51220 or B580_RS47045 or B580_RS45880 or (WP_000133541.1 or B580_RS48100) or (B580_RS37095 or B580_RS45880)
   MetaNetX MNXR63967

3. Hydrolysis of L-alanyl-L-glutamate, EC 3.4.11.23
   L-alanyl-L-glutamate + Water ⇌ L-alanine + L-glutamate  (cytosol)
   Genes: B580_RS42300 or B580_RS37265 or B580_RS51220 or B580_RS47045 or B580_RS45880 or (B580_RS48100 or WP_000133541.1) or (B580_RS37095 or B580_RS45880)
   MetaNetX MNXR46338

4. Hydrolysis of L-alanylglycine, EC 3.4.11.23
   L-alanylglycine + Water ⇌ L-alanine + Glycine  (cytosol)
   Genes: B580_RS42300 or B580_RS37265 or B580_RS51220 or B580_RS47045 or B580_RS45880 or (B580_RS48100 or WP_000133541.1) or (B580_RS45880 or B580_RS37095)
   MetaNetX MNXR63968

5. Hydrolysis of L-alanyl-L-histidine, EC 3.4.11.23
   L-alanyl-L-histidine + Water ⇌ L-alanine + L-histidine  (cytosol)
   Genes: B580_RS42300 or B580_RS37265 or B580_RS51220 or B580_RS47045 or B580_RS45880 or (WP_000133541.1 or B580_RS48100) or (B580_RS45880 or B580_RS37095)
   MetaNetX MNXR63969

6. Hydrolysis of L-alanyl-L-leucine, EC 3.4.11.23
   L-alanyl-L-leucine + Water ⇌ L-alanine + L-leucine  (cytosol)
   Genes: B580_RS42300 or B580_RS37265 or B580_RS51220 or B580_RS47045 or B580_RS45880 or (B580_RS48100 or WP_000133541.1) or (B580_RS45880 or B580_RS37095)
   MetaNetX MNXR14387

7. Hydrolysis of L-alanyl-L-threonine, EC 3.4.11.23
   L-alanyl-L-threonine + Water ⇌ L-alanine + L-threonine  (cytosol)
   Genes: B580_RS42300 or B580_RS37265 or B580_RS51220 or B580_RS47045 or B580_RS45880 or (B580_RS48100 or WP_000133541.1) or (B580_RS37095 or B580_RS45880)
   MetaNetX MNXR80879

8. Hydrolysis of L-methionyl-L-alanine, EC 3.4.11.23
   Water + L-methionyl-L-alanine ⇌ L-alanine + L-methionine  (cytosol)
   Genes: B580_RS42300 or B580_RS37265 or B580_RS51220 or B580_RS47045 or B580_RS45880 or (WP_000133541.1 or B580_RS48100) or (B580_RS37095 or B580_RS45880)
   MetaNetX MNXR80876

9. Hydrolysis of Glycyl-L-methionine, EC 3.4.11.23
   Glycyl-L-methionine + Water ⇌ Glycine + L-methionine  (cytosol)
   Genes: B580_RS42300 or B580_RS37265 or B580_RS51220 or B580_RS47045 or B580_RS45880 or (WP_000133541.1 or B580_RS48100) or (B580_RS37095 or B580_RS45880)
   MetaNetX MNXR63965

10. Hydrolysis of Glycyl-L-asparagine, EC 3.4.11.23
   Glycyl-L-asparagine + Water ⇌ L-asparagine + Glycine  (cytosol)
   Genes: B580_RS42300 or B580_RS37265 or B580_RS51220 or B580_RS47045 or B580_RS45880 or (B580_RS48100 or WP_000133541.1) or (B580_RS45880 or B580_RS37095)
   MetaNetX MNXR63971

11. Hydrolysis of Glycyl-L-aspartate, EC 3.4.11.23
   Glycyl-L-aspartate + Water ⇌ L-aspartate + Glycine  (cytosol)
   Genes: B580_RS42300 or B580_RS37265 or B580_RS51220 or B580_RS47045 or B580_RS45880 or (B580_RS48100 or WP_000133541.1) or (B580_RS45880 or B580_RS37095)
   MetaNetX MNXR63975

12. Hydrolysis of Glycyl-L-glutamine, EC 3.4.11.23
   Glycyl-L-glutamine + Water ⇌ L-glutamine + Glycine  (cytosol)
   Genes: B580_RS42300 or B580_RS37265 or B580_RS51220 or B580_RS47045 or B580_RS45880 or (B580_RS48100 or WP_000133541.1) or (B580_RS45880 or B580_RS37095)
   MetaNetX MNXR63972

13. Hydrolysis of Glycyl-L-glutamate, EC 3.4.11.23
   Glycyl-L-glutamate + Water ⇌ L-glutamate + Glycine  (cytosol)
   Genes: B580_RS42300 or B580_RS37265 or B580_RS51220 or B580_RS47045 or B580_RS45880 or (B580_RS48100 or WP_000133541.1) or (B580_RS45880 or B580_RS37095)
   MetaNetX MNXR63973

14. Hydrolysis of Glycylleucine, EC 3.4.11.2
   Glycylleucine + Water ⇌ Glycine + L-leucine  (cytosol)
   Genes: B580_RS42300 or B580_RS37265 or B580_RS51220 or B580_RS47045 or B580_RS45880 or (WP_000133541.1 or B580_RS48100) or (B580_RS45880 or B580_RS37095)
   MetaNetX MNXR100349

15. Hydrolysis of Glycylphenylalanine, EC 3.4.11.2
   Glycylphenylalanine + Water ⇌ Glycine + L-phenylalanine  (cytosol)
   Genes: B580_RS42300 or B580_RS37265 or B580_RS51220 or B580_RS47045 or B580_RS45880 or (B580_RS48100 or WP_000133541.1) or (B580_RS37095 or B580_RS45880)
   MetaNetX MNXR100357

16. Hydrolysis of Prolylglycine, EC 3.4.13.18
   Glycylproline + Water ⇌ Glycine + L-proline  (cytosol)
   Genes: B580_RS42300 or B580_RS37265 or B580_RS51220 or B580_RS47045 or B580_RS45880 or (WP_000133541.1 or B580_RS48100) or (B580_RS45880 or B580_RS37095)
   MetaNetX MNXR100360

17. Hydrolysis of Glycyl-L-tyrosine, EC 3.4.11.23
   Glycyl-L-tyrosine + Water ⇌ Glycine + L-tyrosine  (cytosol)
   Genes: B580_RS42300 or B580_RS37265 or B580_RS51220 or B580_RS47045 or B580_RS45880 or (WP_000133541.1 or B580_RS48100) or (B580_RS45880 or B580_RS37095)
   MetaNetX MNXR29607

18. Gly-Cys aminopeptidase
   Gly-Cys + Water → L-cysteine + Glycine  (cytosol)
   Genes: B580_RS42300 or B580_RS37265 or B580_RS51220 or B580_RS47045 or B580_RS45880 or (B580_RS48100 or WP_000133541.1) or (B580_RS45880 or B580_RS37095)
   MetaNetX MNXR29604

Genes: B580_RS42300, B580_RS37265, B580_RS51220, B580_RS47045, B580_RS45880, WP_000133541.1, B580_RS48100, B580_RS37095

Subsystem: Peptide metabolism